blankName (saracardoso/Metabolic_Models): Androgen metabolism
Organism: Homo sapiens
29 reactions and 23 genes.

1. MAR01945, EC 1.14.99.9
   H+ + NADPH + O2 + pregnenolone → 17alpha-hydroxypregnenolone + H2O + NADP+  (endoplasmic reticulum)
   Genes: CYP17A1 Closed in the default model.

2. MAR01960, EC 1.14.99.-
   17alpha-hydroxypregnenolone + NADPH + O2 ⇌ acetate + dehydroepiandrosterone + H2O + NADP+  (endoplasmic reticulum)
   Genes: CYP17A1 or BCO2
   Evidence: PMID 7578007, 10049998, 7578007, 10049998

3. MAR01968, EC 1.1.1.145
   dehydroepiandrosterone + NAD+ → 5-androstene-3,17-dione + H+ + NADH  (endoplasmic reticulum)
   Genes: HSD3B1 or HSD3B2 Closed in the default model.

4. MAR01971, EC 5.3.3.1
   5-androstene-3,17-dione + H+ + NAD+ → 4-androstene-3,17-dione + NADH  (endoplasmic reticulum)
   Genes: HSD3B1 or HSD3B2
   Evidence: PMID 2243100, 9536209 Closed in the default model.

5. MAR01974, EC 1.1.1.62, 1.1.1.64
   4-androstene-3,17-dione + H+ + NADPH → NADP+ + testosterone  (endoplasmic reticulum)
   Genes: HSD17B6 or HSD17B2 or HSD17B1 or HSD17B3 or HSD17B7 or HSD17B12 or AKR1C3 or HSD17B11 or HSD17B8
   Evidence: PMID 10049998 Closed in the default model.

6. MAR01977, EC 1.3.1.22
   H+ + NADPH + testosterone → 5-alpha-dihydrotestosterone + NADP+  (endoplasmic reticulum)
   Genes: SRD5A3 or SRD5A1 or SRD5A2
   Evidence: PMID 2339109, 1944596, 9208814, 17986282, 9536209 Closed in the default model.

7. MAR02015, EC 1.3.1.22
   4-androstene-3,17-dione + H+ + NADPH → 5alpha-androstane-3,17-dione + NADP+  (endoplasmic reticulum)
   Genes: SRD5A3 or SRD5A1 or SRD5A2 Closed in the default model.

8. MAR02017, EC 1.1.1.209, 1.1.1.213, 1.1.1.50
   5alpha-androstane-3,17-dione + H+ + NADH → androsterone + NAD+  (endoplasmic reticulum)
   Genes: AKR1C2 or AKR1C1 or AKR1C3 or AKR1C4 Closed in the default model.

9. MAR02019, EC 1.1.1.209, 1.1.1.213, 1.1.1.50
   5alpha-androstane-3,17-dione + H+ + NADPH → androsterone + NADP+  (endoplasmic reticulum)
   Genes: AKR1C2 or AKR1C1 or AKR1C3 or AKR1C4 Closed in the default model.

10. MAR02020, EC 3.1.6.2
   androsterone sulfate + H2O ⇌ androsterone + H+ + sulfate  (cytosol)
   Genes: STS
   Evidence: PMID 2969800

11. MAR02025, EC 3.1.6.2
   5-alpha-dihydrotestosterone + H+ + sulfate → 5alpha-dihydrotestosterone-sulfate + H2O  (cytosol)
   Genes: STS
   Evidence: PMID 11886493 Closed in the default model.

12. MAR01944, EC 1.14.99.9
   H+ + NADPH + O2 + pregnenolone → 17alpha-hydroxypregnenolone + H2O + NADP+  (cytosol)
   Genes: CYP17A1
   Evidence: PMID 10406467

13. MAR01958, EC 4.1.2.30
   17alpha-hydroxypregnenolone + 2 H+ + 2 NADPH + O2 → acetaldehyde + dehydroepiandrosterone + 2 H2O + 2 NADP+  (cytosol)
   Genes: CYP17A1
   Evidence: PMID 10406467, 9536209 Closed in the default model.

14. MAR01967, EC 1.1.1.145
   dehydroepiandrosterone + NAD+ → 5-androstene-3,17-dione + H+ + NADH  (cytosol)
   Genes: HSD3B1 or HSD3B2 Closed in the default model.

15. MAR01970, EC 5.3.3.1
   5-androstene-3,17-dione + H+ + NAD+ → 4-androstene-3,17-dione + NADH  (cytosol)
   Genes: HSD3B1 or HSD3B2
   Evidence: PMID 2243100, 9536209 Closed in the default model.

16. MAR01973, EC 1.1.1.62, 1.1.1.64
   4-androstene-3,17-dione + H+ + NADPH → NADP+ + testosterone  (cytosol)
   Genes: HSD17B6 or HSD17B2 or HSD17B1 or HSD17B3 or HSD17B7 or HSD17B12 or AKR1C3 or HSD17B11 or HSD17B8
   Evidence: PMID 2197970, 8547185, 8075637, 9536209, 10049998 Closed in the default model.

17. MAR01976, EC 1.3.1.22
   H+ + NADPH + testosterone → 5-alpha-dihydrotestosterone + NADP+  (cytosol)
   Genes: SRD5A3 or SRD5A1 or SRD5A2
   Evidence: PMID 2339109, 1944596, 9208814, 17986282, 9536209 Closed in the default model.

18. MAR01978, EC 1.1.1.50
   5-alpha-dihydrotestosterone + H+ + NADPH ⇌ 5alpha-androstane-3alpha,17beta-diol + NADP+  (cytosol)
   Genes: AKR1C4
   Evidence: PMID 11134149, 10487690

19. MAR02014, EC 1.3.1.3, 1.3.99.6
   4-androstene-3,17-dione + H+ + NADPH ⇌ 5alpha-androstane-3,17-dione + NADP+  (cytosol)
   Genes: AKR1D1

20. MAR02016, EC 1.1.1.209, 1.1.1.213, 1.1.1.50
   5alpha-androstane-3,17-dione + H+ + NADH → androsterone + NAD+  (cytosol)
   Genes: AKR1C2 or AKR1C1 or AKR1C3 or AKR1C4 Closed in the default model.

21. MAR02018, EC 1.1.1.209, 1.1.1.213, 1.1.1.50
   5alpha-androstane-3,17-dione + H+ + NADPH → androsterone + NADP+  (cytosol)
   Genes: AKR1C2 or AKR1C1 or AKR1C3 or AKR1C4 Closed in the default model.

22. MAR01969, EC 2.8.2.4
   dehydroepiandrosterone + PAPS → dehydroepiandrosterone sulfate + H+ + PAP  (cytosol)
   Genes: SULT1E1
   Evidence: PMID 7589785, 10049998

23. MAR01959, EC 1.14.99.-
   17alpha-hydroxypregnenolone + NADPH + O2 → acetate + dehydroepiandrosterone + H2O + NADP+  (cytosol)
   Genes: CYP17A1 or BCO2
   Evidence: PMID 7578007, 10049998, 7578007, 10049998

24. MAR01962, EC 2.8.2.2
   17alpha-hydroxypregnenolone + PAPS → 17alpha-hydroxypregnenolone sulfate + H+ + PAP  (cytosol)
   Genes: SULT2B1
   Evidence: PMID 1606923, 10049998

25. MAR01963, EC 3.1.6.2
   17alpha-hydroxypregnenolone sulfate + H2O → 17alpha-hydroxypregnenolone + H+ + sulfate  (cytosol)
   Genes: STS
   Evidence: PMID 1606923, 10049998 Closed in the default model.

26. MAR01982, EC 1.1.1.145
   17alpha-hydroxypregnenolone + NAD+ → H+ + NADH + pregn-5-ene-3,20-dione-17-ol  (cytosol)
   Genes: HSD3B1 or HSD3B2
   Evidence: PMID 2243100, 2770297, 1944309, 12832414 Closed in the default model.

27. MAR01983, EC 5.3.3.1
   pregn-5-ene-3,20-dione-17-ol → 17alpha-hydroxyprogesterone  (cytosol)
   Genes: HSD3B1 or HSD3B2
   Evidence: PMID 2243100 Closed in the default model.

28. MAR01952, EC 2.8.2.2
   PAPS + pregnenolone → H+ + PAP + pregnenolone sulfate  (cytosol)
   Genes: SULT2B1

29. MAR01953, EC 3.1.6.2
   H2O + pregnenolone sulfate → H+ + pregnenolone + sulfate  (cytosol)
   Genes: STS
   Evidence: PMID 10049998, 1606923 Closed in the default model.

Genes: CYP17A1, SULT2B1, STS, BCO2, HSD3B1, HSD3B2, SULT1E1, HSD17B6, HSD17B2, HSD17B1, HSD17B3, HSD17B7, HSD17B12, AKR1C3, HSD17B11, HSD17B8, SRD5A3, SRD5A1, SRD5A2, AKR1C4, AKR1D1, AKR1C2, AKR1C1